Transport in Homo sapiens (part 84 of 102)
Subsystem of EC_HMR_wBiomass (SysBioChalmers/EnzymeConstrained_humanModels), a genome-scale metabolic model of Homo sapiens. It holds 22879 reactions.
The model file names no subsystems; reactions are grouped by the subsystem or pathway that their identifiers have in BiGG, VMH, KEGG or MetaCyc, so a group may be only a fragment of its pathway.

19168. (reversible) (No8) (HMR_6883_REVNo8)
   2.02758e-07 prot_P46439 [peroxisome] + pmet_HMR_6883_REV [cytosol] → 5-S-glutathionyl-L-dopa [cytosol]

19169. (reversible) (No9) (HMR_6883_REVNo9)
   2.02758e-07 prot_P21266 [peroxisome] + pmet_HMR_6883_REV [cytosol] → 5-S-glutathionyl-L-dopa [cytosol]

19170. (reversible) (No10) (HMR_6883_REVNo10)
   2.02758e-07 prot_O14880 [peroxisome] + pmet_HMR_6883_REV [cytosol] → 5-S-glutathionyl-L-dopa [cytosol]

19171. (reversible) (No11) (HMR_6883_REVNo11)
   0.000479837 prot_P78417 [peroxisome] + pmet_HMR_6883_REV [cytosol] → 5-S-glutathionyl-L-dopa [cytosol]

19172. (reversible) (No12) (HMR_6883_REVNo12)
   2.02758e-07 prot_O60760 [peroxisome] + pmet_HMR_6883_REV [cytosol] → 5-S-glutathionyl-L-dopa [cytosol]

19173. (reversible) (No13) (HMR_6883_REVNo13)
   2.02758e-07 prot_Q03013 [peroxisome] + pmet_HMR_6883_REV [cytosol] → 5-S-glutathionyl-L-dopa [cytosol]

19174. (reversible) (No14) (HMR_6883_REVNo14)
   2.02758e-07 prot_O15217 [peroxisome] + pmet_HMR_6883_REV [cytosol] → 5-S-glutathionyl-L-dopa [cytosol]

19175. (reversible) (No15) (HMR_6883_REVNo15)
   2.02758e-07 prot_Q16772 [peroxisome] + pmet_HMR_6883_REV [cytosol] → 5-S-glutathionyl-L-dopa [cytosol]

19176. (reversible) (No16) (HMR_6883_REVNo16)
   2.02758e-07 prot_Q7RTV2 [peroxisome] + pmet_HMR_6883_REV [cytosol] → 5-S-glutathionyl-L-dopa [cytosol]

19177. (reversible) (No17) (HMR_6883_REVNo17)
   2.02758e-07 prot_Q9Y2Q3 [peroxisome] + pmet_HMR_6883_REV [cytosol] → 5-S-glutathionyl-L-dopa [cytosol]

19178. (reversible) (No18) (HMR_6883_REVNo18)
   2.02758e-07 prot_P28161 [peroxisome] + pmet_HMR_6883_REV [cytosol] → 5-S-glutathionyl-L-dopa [cytosol]

19179. (reversible) (No19) (HMR_6883_REVNo19)
   2.02758e-07 prot_P08263 [peroxisome] + pmet_HMR_6883_REV [cytosol] → 5-S-glutathionyl-L-dopa [cytosol]

19180. (reversible) (No20) (HMR_6883_REVNo20)
   2.02758e-07 prot_P09210 [peroxisome] + pmet_HMR_6883_REV [cytosol] → 5-S-glutathionyl-L-dopa [cytosol]

19181. (reversible) (No1) (HMR_6886_REVNo1)
   2.02758e-07 prot_P10620 [peroxisome] + pmet_HMR_6886_REV [cytosol] → 5-S-glutathionyl-dopachrome hydroquinone [cytosol]

19182. (reversible) (No2) (HMR_6886_REVNo2)
   0.000479837 prot_Q9H4Y5 [peroxisome] + pmet_HMR_6886_REV [cytosol] → 5-S-glutathionyl-dopachrome hydroquinone [cytosol]

19183. (reversible) (No3) (HMR_6886_REVNo3)
   2.02758e-07 prot_P09211 [peroxisome] + pmet_HMR_6886_REV [cytosol] → 5-S-glutathionyl-dopachrome hydroquinone [cytosol]

19184. (reversible) (No4) (HMR_6886_REVNo4)
   2.02758e-07 prot_Q99735 [peroxisome] + pmet_HMR_6886_REV [cytosol] → 5-S-glutathionyl-dopachrome hydroquinone [cytosol]

19185. (reversible) (No5) (HMR_6886_REVNo5)
   2.02758e-07 prot_P0CG30 [peroxisome] + pmet_HMR_6886_REV [cytosol] → 5-S-glutathionyl-dopachrome hydroquinone [cytosol]

19186. (reversible) (No6) (HMR_6886_REVNo6)
   2.02758e-07 prot_O43708 [peroxisome] + pmet_HMR_6886_REV [cytosol] → 5-S-glutathionyl-dopachrome hydroquinone [cytosol]

19187. (reversible) (No7) (HMR_6886_REVNo7)
   2.02758e-07 prot_P09488 [peroxisome] + pmet_HMR_6886_REV [cytosol] → 5-S-glutathionyl-dopachrome hydroquinone [cytosol]

19188. (reversible) (No8) (HMR_6886_REVNo8)
   2.02758e-07 prot_P46439 [peroxisome] + pmet_HMR_6886_REV [cytosol] → 5-S-glutathionyl-dopachrome hydroquinone [cytosol]

19189. (reversible) (No9) (HMR_6886_REVNo9)
   2.02758e-07 prot_P21266 [peroxisome] + pmet_HMR_6886_REV [cytosol] → 5-S-glutathionyl-dopachrome hydroquinone [cytosol]

19190. (reversible) (No10) (HMR_6886_REVNo10)
   2.02758e-07 prot_O14880 [peroxisome] + pmet_HMR_6886_REV [cytosol] → 5-S-glutathionyl-dopachrome hydroquinone [cytosol]

19191. (reversible) (No11) (HMR_6886_REVNo11)
   0.000479837 prot_P78417 [peroxisome] + pmet_HMR_6886_REV [cytosol] → 5-S-glutathionyl-dopachrome hydroquinone [cytosol]

19192. (reversible) (No12) (HMR_6886_REVNo12)
   2.02758e-07 prot_O60760 [peroxisome] + pmet_HMR_6886_REV [cytosol] → 5-S-glutathionyl-dopachrome hydroquinone [cytosol]

19193. (reversible) (No13) (HMR_6886_REVNo13)
   2.02758e-07 prot_Q03013 [peroxisome] + pmet_HMR_6886_REV [cytosol] → 5-S-glutathionyl-dopachrome hydroquinone [cytosol]

19194. (reversible) (No14) (HMR_6886_REVNo14)
   2.02758e-07 prot_O15217 [peroxisome] + pmet_HMR_6886_REV [cytosol] → 5-S-glutathionyl-dopachrome hydroquinone [cytosol]

19195. (reversible) (No15) (HMR_6886_REVNo15)
   2.02758e-07 prot_Q16772 [peroxisome] + pmet_HMR_6886_REV [cytosol] → 5-S-glutathionyl-dopachrome hydroquinone [cytosol]

19196. (reversible) (No16) (HMR_6886_REVNo16)
   2.02758e-07 prot_Q7RTV2 [peroxisome] + pmet_HMR_6886_REV [cytosol] → 5-S-glutathionyl-dopachrome hydroquinone [cytosol]

19197. (reversible) (No17) (HMR_6886_REVNo17)
   2.02758e-07 prot_Q9Y2Q3 [peroxisome] + pmet_HMR_6886_REV [cytosol] → 5-S-glutathionyl-dopachrome hydroquinone [cytosol]

19198. (reversible) (No18) (HMR_6886_REVNo18)
   2.02758e-07 prot_P28161 [peroxisome] + pmet_HMR_6886_REV [cytosol] → 5-S-glutathionyl-dopachrome hydroquinone [cytosol]

19199. (reversible) (No19) (HMR_6886_REVNo19)
   2.02758e-07 prot_P08263 [peroxisome] + pmet_HMR_6886_REV [cytosol] → 5-S-glutathionyl-dopachrome hydroquinone [cytosol]

19200. (reversible) (No20) (HMR_6886_REVNo20)
   2.02758e-07 prot_P09210 [peroxisome] + pmet_HMR_6886_REV [cytosol] → 5-S-glutathionyl-dopachrome hydroquinone [cytosol]

19201. (reversible) (No1) (HMR_3912_REVNo1)
   1.887e-05 prot_P17174 [peroxisome] + pmet_HMR_3912_REV [cytosol] → AKG [cytosol] + cysteine [cytosol]

19202. (reversible) (No2) (HMR_3912_REVNo2)
   1.18708e-06 prot_P00505 [peroxisome] + pmet_HMR_3912_REV [cytosol] → AKG [cytosol] + cysteine [cytosol]

19203. (reversible) (No1) (HMR_3920_REVNo1)
   2.20109e-08 prot_P27169 [peroxisome] + pmet_HMR_3920_REV [cytosol] → H2O [cytosol] + homocysteine-thiolactone [cytosol]

19204. (reversible) (No2) (HMR_3920_REVNo2)
   2.20109e-08 prot_Q15166 [peroxisome] + pmet_HMR_3920_REV [cytosol] → H2O [cytosol] + homocysteine-thiolactone [cytosol]

19205. (reversible) (No3) (HMR_3920_REVNo3)
   0.0167943 prot_Q15165 [peroxisome] + pmet_HMR_3920_REV [cytosol] → H2O [cytosol] + homocysteine-thiolactone [cytosol]

19206. (reversible) (No1) (HMR_3995_REVNo1)
   5.96474e-06 prot_Q674R7 [peroxisome] + pmet_HMR_3995_REV [cytosol] → cystine [cytosol] + H+ [cytosol] + NADPH [cytosol]

19207. (reversible) (No2) (HMR_3995_REVNo2)
   5.96474e-06 prot_Q9NNW7 [peroxisome] + pmet_HMR_3995_REV [cytosol] → cystine [cytosol] + H+ [cytosol] + NADPH [cytosol]

19208. (reversible) (No3) (HMR_3995_REVNo3)
   5.96474e-06 prot_Q86VQ6 [peroxisome] + pmet_HMR_3995_REV [cytosol] → cystine [cytosol] + H+ [cytosol] + NADPH [cytosol]

19209. (reversible) (No4) (HMR_3995_REVNo4)
   5.96474e-06 prot_Q16881 [peroxisome] + pmet_HMR_3995_REV [cytosol] → cystine [cytosol] + H+ [cytosol] + NADPH [cytosol]

19210. (reversible) (No1) (HMR_6519_REVNo1)
   1.04154e-06 prot_P07195 [peroxisome] + pmet_HMR_6519_REV [cytosol] → 3-mercaptolactate [cytosol] + NAD+ [cytosol]

19211. (reversible) (No2) (HMR_6519_REVNo2)
   1.04154e-06 prot_Q8IX04 [peroxisome] + pmet_HMR_6519_REV [cytosol] → 3-mercaptolactate [cytosol] + NAD+ [cytosol]

19212. (reversible) (No3) (HMR_6519_REVNo3)
   1.04154e-06 prot_P07864 [peroxisome] + pmet_HMR_6519_REV [cytosol] → 3-mercaptolactate [cytosol] + NAD+ [cytosol]

19213. (reversible) (No4) (HMR_6519_REVNo4)
   1.04154e-06 prot_Q6ZMR3 [peroxisome] + pmet_HMR_6519_REV [cytosol] → 3-mercaptolactate [cytosol] + NAD+ [cytosol]

19214. (reversible) (No5) (HMR_6519_REVNo5)
   1.04154e-06 prot_Q9BYZ2 [peroxisome] + pmet_HMR_6519_REV [cytosol] → 3-mercaptolactate [cytosol] + NAD+ [cytosol]

19215. (reversible) (No1) (HMR_6520_REVNo1)
   1.213e-06 prot_P25325 [peroxisome] + pmet_HMR_6520_REV [mitochondria] → hydrogen-cyanide [mitochondria] + thiosulfate [mitochondria]

19216. (reversible) (No2) (HMR_6520_REVNo2)
   0.000208841 prot_Q16762 [peroxisome] + pmet_HMR_6520_REV [mitochondria] → hydrogen-cyanide [mitochondria] + thiosulfate [mitochondria]

19217. (reversible) (No1) (HMR_6523_REVNo1)
   2.95508e-05 prot_P21953 [peroxisome] + pmet_HMR_6523_REV [cytosol] → H2O2 [cytosol] + thiocyanate [cytosol]

19218. (reversible) (No2) (HMR_6523_REVNo2)
   3.08985e-07 prot_P09622 [peroxisome] + pmet_HMR_6523_REV [cytosol] → H2O2 [cytosol] + thiocyanate [cytosol]

19219. (reversible) (No3) (HMR_6523_REVNo3)
   7.03235e-07 prot_P30041 [peroxisome] + pmet_HMR_6523_REV [cytosol] → H2O2 [cytosol] + thiocyanate [cytosol]

19220. (reversible) (No4) (HMR_6523_REVNo4)
   2.04248e-05 prot_P11678 [peroxisome] + pmet_HMR_6523_REV [cytosol] → H2O2 [cytosol] + thiocyanate [cytosol]

19221. (reversible) (No5) (HMR_6523_REVNo5)
   2.04248e-05 prot_Q92626 [peroxisome] + pmet_HMR_6523_REV [cytosol] → H2O2 [cytosol] + thiocyanate [cytosol]

19222. (reversible) (No6) (HMR_6523_REVNo6)
   3.08985e-07 prot_Q6ZNR0 [peroxisome] + pmet_HMR_6523_REV [cytosol] → H2O2 [cytosol] + thiocyanate [cytosol]

19223. (reversible) (No7) (HMR_6523_REVNo7)
   2.04248e-05 prot_A1KZ92 [peroxisome] + pmet_HMR_6523_REV [cytosol] → H2O2 [cytosol] + thiocyanate [cytosol]

19224. (reversible) (No8) (HMR_6523_REVNo8)
   2.04248e-05 prot_P22079 [peroxisome] + pmet_HMR_6523_REV [cytosol] → H2O2 [cytosol] + thiocyanate [cytosol]

19225. (reversible) (No9) (HMR_6523_REVNo9)
   2.95508e-05 prot_P12694 [peroxisome] + pmet_HMR_6523_REV [cytosol] → H2O2 [cytosol] + thiocyanate [cytosol]

19226. (reversible) (No1) (HMR_8066_REVNo1)
   1.887e-05 prot_P17174 [peroxisome] + pmet_HMR_8066_REV [cytosol] → 3-sulfopyruvate [cytosol] + glutamate [cytosol]

19227. (reversible) (No2) (HMR_8066_REVNo2)
   6.31313e-07 prot_P00505 [peroxisome] + pmet_HMR_8066_REV [cytosol] → 3-sulfopyruvate [cytosol] + glutamate [cytosol]

19228. (reversible) (No1) (HMR_8068_REVNo1)
   5.44662e-07 prot_P40925 [peroxisome] + pmet_HMR_8068_REV [cytosol] → (S)-3-sulfolactate [cytosol] + NAD+ [cytosol]

19229. (reversible) (No2) (HMR_8068_REVNo2)
   5.44662e-07 prot_Q5I0G3 [peroxisome] + pmet_HMR_8068_REV [cytosol] → (S)-3-sulfolactate [cytosol] + NAD+ [cytosol]

19230. (reversible) (No1) (HMR_4735_REVNo1)
   6.62933e-06 prot_P40939 [peroxisome] + pmet_HMR_4735_REV [mitochondria] → acrylyl-CoA [mitochondria] + H2O [mitochondria]

19231. (reversible) (No2) (HMR_4735_REVNo2)
   4.90167e-08 prot_P30084 [peroxisome] + pmet_HMR_4735_REV [mitochondria] → acrylyl-CoA [mitochondria] + H2O [mitochondria]

19232. (reversible) (No1) (HMR_7131_REVNo1)
   5.96474e-06 prot_Q9NNW7 [peroxisome] + pmet_HMR_7131_REV [cytosol] → 5 H+ [cytosol] + 3 NADPH [cytosol] + selenite [cytosol]

19233. (reversible) (No2) (HMR_7131_REVNo2)
   5.96474e-06 prot_Q86VQ6 [peroxisome] + pmet_HMR_7131_REV [cytosol] → 5 H+ [cytosol] + 3 NADPH [cytosol] + selenite [cytosol]

19234. (reversible) (No3) (HMR_7131_REVNo3)
   5.96474e-06 prot_Q16881 [peroxisome] + pmet_HMR_7131_REV [cytosol] → 5 H+ [cytosol] + 3 NADPH [cytosol] + selenite [cytosol]

19235. (reversible) (No1) (HMR_7136_REVNo1)
   4.16708e-08 prot_P23526 [peroxisome] + pmet_HMR_7136_REV [cytosol] → H2O [cytosol] + se-adenosyl-L-selenohomocysteine [cytosol]

19236. (reversible) (No2) (HMR_7136_REVNo2)
   4.16708e-08 prot_Q96HN2 [peroxisome] + pmet_HMR_7136_REV [cytosol] → H2O [cytosol] + se-adenosyl-L-selenohomocysteine [cytosol]

19237. (reversible) (No3) (HMR_7136_REVNo3)
   4.16708e-08 prot_O43865 [peroxisome] + pmet_HMR_7136_REV [cytosol] → H2O [cytosol] + se-adenosyl-L-selenohomocysteine [cytosol]

19238. (reversible) (No1) (HMR_7139_REVNo1)
   0.00111111 prot_Q9NZL9 [peroxisome] + pmet_HMR_7139_REV [cytosol] → ATP [cytosol] + H+ [cytosol] + H2O [cytosol] + selenomethionine [cytosol]

19239. (reversible) (No2) (HMR_7139_REVNo2)
   0.00111111 prot_Q00266 [peroxisome] + pmet_HMR_7139_REV [cytosol] → ATP [cytosol] + H+ [cytosol] + H2O [cytosol] + selenomethionine [cytosol]

19240. (reversible) (No3) (HMR_7139_REVNo3)
   0.00111111 prot_P31153 [peroxisome] + pmet_HMR_7139_REV [cytosol] → ATP [cytosol] + H+ [cytosol] + H2O [cytosol] + selenomethionine [cytosol]

19241. (reversible) (No1) (HMR_3783_REVNo1)
   6.82501e-06 prot_P16219 [peroxisome] + pmet_HMR_3783_REV [mitochondria] → 2-methylbutyryl-CoA [mitochondria] + ubiquinone [mitochondria]

19242. (reversible) (No2) (HMR_3783_REVNo2)
   6.82501e-06 prot_P45954 [peroxisome] + pmet_HMR_3783_REV [mitochondria] → 2-methylbutyryl-CoA [mitochondria] + ubiquinone [mitochondria]

19243. (reversible) (No1) (HMR_3792_REVNo1)
   1.84366e-05 prot_Q9BYV1 [peroxisome] + pmet_HMR_3792_REV [mitochondria] → 2-methyl-3-oxopropanoate [mitochondria] + glutamate [mitochondria]

19244. (reversible) (No2) (HMR_3792_REVNo2)
   0.00156642 prot_P80404 [peroxisome] + pmet_HMR_3792_REV [mitochondria] → 2-methyl-3-oxopropanoate [mitochondria] + glutamate [mitochondria]

19245. (reversible) (No1) (HMR_3796_REVNo1)
   1.91703e-06 prot_Q9H6R3 [peroxisome] + pmet_HMR_3796_REV [mitochondria] → AMP [mitochondria] + propanoyl-CoA [mitochondria]

19246. (reversible) (No2) (HMR_3796_REVNo2)
   1.91703e-06 prot_Q9NR19 [peroxisome] + pmet_HMR_3796_REV [mitochondria] → AMP [mitochondria] + propanoyl-CoA [mitochondria]

19247. (reversible) (No3) (HMR_3796_REVNo3)
   1.91703e-06 prot_Q9NUB1 [peroxisome] + pmet_HMR_3796_REV [mitochondria] → AMP [mitochondria] + propanoyl-CoA [mitochondria]

19248. (reversible) (No1) (HMR_3823_REVNo1)
   1.34745e-05 prot_Q99714 [peroxisome] + pmet_HMR_3823_REV [mitochondria] → (S)-3-hydroxy-2-methylbutyryl-CoA [mitochondria] + NAD+ [mitochondria]

19249. (reversible) (No2) (HMR_3823_REVNo2)
   5.44662e-07 prot_Q16836 [peroxisome] + pmet_HMR_3823_REV [mitochondria] → (S)-3-hydroxy-2-methylbutyryl-CoA [mitochondria] + NAD+ [mitochondria]

19250. (reversible) (No1) (HMR_1532_REVNo1)
   0.000218581 prot_O95749 [peroxisome] + pmet_HMR_1532_REV [cytosol] → PPi [cytosol] + trans,trans,cis-geranyl-geranyl-pp [cytosol]

19251. (reversible) (No2) (HMR_1532_REVNo2)
   2.89352e-08 prot_P14324 [peroxisome] + pmet_HMR_1532_REV [cytosol] → PPi [cytosol] + trans,trans,cis-geranyl-geranyl-pp [cytosol]

19252. (reversible) (No1) (HMR_7619_REVNo1)
   3.19891e-05 prot_O60704 [peroxisome] + pmet_HMR_7619_REV [cytosol] → L-tyrosine [cytosol] + PAPS [cytosol]

19253. (reversible) (No2) (HMR_7619_REVNo2)
   3.19891e-05 prot_O60507 [peroxisome] + pmet_HMR_7619_REV [cytosol] → L-tyrosine [cytosol] + PAPS [cytosol]

19254. (reversible) (No1) (HMR_5407_REVNo1)
   6.61376e-11 prot_O43570 [peroxisome] + pmet_HMR_5407_REV [extracellular] → CO2 [extracellular] + H2O [extracellular]

19255. (reversible) (No2) (HMR_5407_REVNo2)
   6.61376e-11 prot_P00918 [peroxisome] + pmet_HMR_5407_REV [extracellular] → CO2 [extracellular] + H2O [extracellular]

19256. (reversible) (No3) (HMR_5407_REVNo3)
   6.61376e-11 prot_Q16790 [peroxisome] + pmet_HMR_5407_REV [extracellular] → CO2 [extracellular] + H2O [extracellular]

19257. (reversible) (No4) (HMR_5407_REVNo4)
   6.61376e-11 prot_Q9ULX7 [peroxisome] + pmet_HMR_5407_REV [extracellular] → CO2 [extracellular] + H2O [extracellular]

19258. (reversible) (No5) (HMR_5407_REVNo5)
   6.61376e-11 prot_P23280 [peroxisome] + pmet_HMR_5407_REV [extracellular] → CO2 [extracellular] + H2O [extracellular]

19259. (reversible) (No6) (HMR_5407_REVNo6)
   6.61376e-11 prot_P00915 [peroxisome] + pmet_HMR_5407_REV [extracellular] → CO2 [extracellular] + H2O [extracellular]

19260. (reversible) (No7) (HMR_5407_REVNo7)
   6.61376e-11 prot_Q13564 [peroxisome] + pmet_HMR_5407_REV [extracellular] → CO2 [extracellular] + H2O [extracellular]

19261. (reversible) (No8) (HMR_5407_REVNo8)
   6.61376e-11 prot_P07451 [peroxisome] + pmet_HMR_5407_REV [extracellular] → CO2 [extracellular] + H2O [extracellular]

19262. (reversible) (No9) (HMR_5407_REVNo9)
   6.61376e-11 prot_P22748 [peroxisome] + pmet_HMR_5407_REV [extracellular] → CO2 [extracellular] + H2O [extracellular]

19263. (reversible) (No10) (HMR_5407_REVNo10)
   6.61376e-11 prot_P43166 [peroxisome] + pmet_HMR_5407_REV [extracellular] → CO2 [extracellular] + H2O [extracellular]

19264. (reversible) (No11) (HMR_5407_REVNo11)
   6.61376e-11 prot_Q8WTZ4 [peroxisome] + pmet_HMR_5407_REV [extracellular] → CO2 [extracellular] + H2O [extracellular]

19265. (reversible) (No12) (HMR_5407_REVNo12)
   6.61376e-11 prot_P35218 [peroxisome] + pmet_HMR_5407_REV [extracellular] → CO2 [extracellular] + H2O [extracellular]

19266. (reversible) (No13) (HMR_5407_REVNo13)
   6.61376e-11 prot_P35219 [peroxisome] + pmet_HMR_5407_REV [extracellular] → CO2 [extracellular] + H2O [extracellular]

19267. (reversible) (No14) (HMR_5407_REVNo14)
   6.61376e-11 prot_Q8N1Q1 [peroxisome] + pmet_HMR_5407_REV [extracellular] → CO2 [extracellular] + H2O [extracellular]

19268. (reversible) (No1) (HMR_8662_REVNo1)
   9.92063e-07 prot_Q9P2R7 [peroxisome] + pmet_HMR_8662_REV [mitochondria] → CoA [mitochondria] + GTP [mitochondria] + itaconate [mitochondria]

19269. (reversible) (No2) (HMR_8662_REVNo2)
   9.92063e-07 prot_P53597 [peroxisome] + pmet_HMR_8662_REV [mitochondria] → CoA [mitochondria] + GTP [mitochondria] + itaconate [mitochondria]

19270. (reversible) (No3) (HMR_8662_REVNo3)
   4.62963e-05 prot_Q96I99 [peroxisome] + pmet_HMR_8662_REV [mitochondria] → CoA [mitochondria] + GTP [mitochondria] + itaconate [mitochondria]

19271. (reversible) (No1) (HMR_8663_REVNo1)
   4.72411e-06 prot_Q9P2R7 [peroxisome] + pmet_HMR_8663_REV [mitochondria] → ADP [mitochondria] + itaconyl-CoA [mitochondria] + Pi [mitochondria]

19272. (reversible) (No2) (HMR_8663_REVNo2)
   4.72411e-06 prot_P53597 [peroxisome] + pmet_HMR_8663_REV [mitochondria] → ADP [mitochondria] + itaconyl-CoA [mitochondria] + Pi [mitochondria]

19273. (reversible) (No3) (HMR_8663_REVNo3)
   4.62963e-05 prot_Q96I99 [peroxisome] + pmet_HMR_8663_REV [mitochondria] → ADP [mitochondria] + itaconyl-CoA [mitochondria] + Pi [mitochondria]

19274. (reversible) (No1) (HMR_8667_REVNo1)
   4.72411e-06 prot_Q9P2R7 [peroxisome] + pmet_HMR_8667_REV [mitochondria] → ADP [mitochondria] + mesaconyl-CoA [mitochondria] + Pi [mitochondria]

19275. (reversible) (No2) (HMR_8667_REVNo2)
   4.72411e-06 prot_P53597 [peroxisome] + pmet_HMR_8667_REV [mitochondria] → ADP [mitochondria] + mesaconyl-CoA [mitochondria] + Pi [mitochondria]

19276. (reversible) (No3) (HMR_8667_REVNo3)
   4.62963e-05 prot_Q96I99 [peroxisome] + pmet_HMR_8667_REV [mitochondria] → ADP [mitochondria] + mesaconyl-CoA [mitochondria] + Pi [mitochondria]

19277. (reversible) (No1) (HMR_8668_REVNo1)
   9.92063e-07 prot_Q9P2R7 [peroxisome] + pmet_HMR_8668_REV [mitochondria] → CoA [mitochondria] + GTP [mitochondria] + mesaconate [mitochondria]

19278. (reversible) (No2) (HMR_8668_REVNo2)
   9.92063e-07 prot_P53597 [peroxisome] + pmet_HMR_8668_REV [mitochondria] → CoA [mitochondria] + GTP [mitochondria] + mesaconate [mitochondria]

19279. (reversible) (No3) (HMR_8668_REVNo3)
   4.62963e-05 prot_Q96I99 [peroxisome] + pmet_HMR_8668_REV [mitochondria] → CoA [mitochondria] + GTP [mitochondria] + mesaconate [mitochondria]

19280. (reversible) (No1) (HMR_4139_REVNo1)
   1.52877e-07 prot_P40925 [peroxisome] + pmet_HMR_4139_REV [cytosol] → H+ [cytosol] + NADH [cytosol] + OAA [cytosol]

19281. (reversible) (No2) (HMR_4139_REVNo2)
   1.52877e-07 prot_Q5I0G3 [peroxisome] + pmet_HMR_4139_REV [cytosol] → H+ [cytosol] + NADH [cytosol] + OAA [cytosol]

19282. (reversible) (No1) (HMR_4147_REVNo1)
   1.38198e-06 prot_Q14678 [peroxisome] + pmet_HMR_4147_REV [mitochondria] → CoA [mitochondria] + GTP [mitochondria] + succinate [mitochondria]

19283. (reversible) (No2) (HMR_4147_REVNo2)
   1.38198e-06 prot_Q9P2R7 [peroxisome] + pmet_HMR_4147_REV [mitochondria] → CoA [mitochondria] + GTP [mitochondria] + succinate [mitochondria]

19284. (reversible) (No3) (HMR_4147_REVNo3)
   1.38198e-06 prot_P53597 [peroxisome] + pmet_HMR_4147_REV [mitochondria] → CoA [mitochondria] + GTP [mitochondria] + succinate [mitochondria]

19285. (reversible) (No4) (HMR_4147_REVNo4)
   4.62963e-05 prot_Q96I99 [peroxisome] + pmet_HMR_4147_REV [mitochondria] → CoA [mitochondria] + GTP [mitochondria] + succinate [mitochondria]

19286. (reversible) (No1) (HMR_4152_REVNo1)
   3.91788e-06 prot_Q9P2R7 [peroxisome] + pmet_HMR_4152_REV [mitochondria] → ADP [mitochondria] + Pi [mitochondria] + succinyl-CoA [mitochondria]

19287. (reversible) (No2) (HMR_4152_REVNo2)
   3.91788e-06 prot_P53597 [peroxisome] + pmet_HMR_4152_REV [mitochondria] → ADP [mitochondria] + Pi [mitochondria] + succinyl-CoA [mitochondria]

19288. (reversible) (No3) (HMR_4152_REVNo3)
   4.62963e-05 prot_Q96I99 [peroxisome] + pmet_HMR_4152_REV [mitochondria] → ADP [mitochondria] + Pi [mitochondria] + succinyl-CoA [mitochondria]

19289. (reversible) (No1) (HMR_4454_REVNo1)
   0.000252525 prot_P21399 [peroxisome] + pmet_HMR_4454_REV [cytosol] → citrate [cytosol]

19290. (No1) (HMR_4149No1)
   ATP [cytosol] + citrate [cytosol] + CoA [cytosol] + 0.000100766 prot_P53396 [peroxisome] → acetyl-CoA [cytosol] + ADP [cytosol] + OAA [cytosol] + Pi [cytosol]

19291. (reversible) (No2) (HMR_4454_REVNo2)
   0.000252525 prot_P48200 [peroxisome] + pmet_HMR_4454_REV [cytosol] → citrate [cytosol]

19292. (reversible) (No1) (HMR_4456_REVNo1)
   0.000252525 prot_Q99798 [peroxisome] + pmet_HMR_4456_REV [mitochondria] → citrate [mitochondria]

19293. (reversible) (No2) (HMR_4456_REVNo2)
   0.000252525 prot_P21399 [peroxisome] + pmet_HMR_4456_REV [mitochondria] → citrate [mitochondria]

19294. (reversible) (No1) (HMR_4458_REVNo1)
   5.24109e-05 prot_Q99798 [peroxisome] + pmet_HMR_4458_REV [mitochondria] → cis-aconitate [mitochondria] + H2O [mitochondria]

19295. (reversible) (No2) (HMR_4458_REVNo2)
   5.24109e-05 prot_P21399 [peroxisome] + pmet_HMR_4458_REV [mitochondria] → cis-aconitate [mitochondria] + H2O [mitochondria]

19296. (reversible) (No1) (HMR_4585_REVNo1)
   4.76463e-06 prot_O75874 [peroxisome] + pmet_HMR_4585_REV [cytosol] → H+ [cytosol] + NADPH [cytosol] + oxalosuccinate [cytosol]

19297. (reversible) (No2) (HMR_4585_REVNo2)
   4.76463e-06 prot_P48735 [peroxisome] + pmet_HMR_4585_REV [cytosol] → H+ [cytosol] + NADPH [cytosol] + oxalosuccinate [cytosol]

19298. (reversible) (No1) (HMR_4586_REVNo1)
   4.76463e-06 prot_O75874 [peroxisome] + pmet_HMR_4586_REV [mitochondria] → H+ [mitochondria] + NADPH [mitochondria] + oxalosuccinate [mitochondria]

19299. (reversible) (No2) (HMR_4586_REVNo2)
   4.76463e-06 prot_P48735 [peroxisome] + pmet_HMR_4586_REV [mitochondria] → H+ [mitochondria] + NADPH [mitochondria] + oxalosuccinate [mitochondria]

19300. (reversible) (No1) (HMR_4588_REVNo1)
   4.76463e-06 prot_O75874 [peroxisome] + pmet_HMR_4588_REV [mitochondria] → H+ [mitochondria] + NADH [mitochondria] + oxalosuccinate [mitochondria]

19301. (reversible) (No2) (HMR_4588_REVNo2)
   4.76463e-06 prot_P48735 [peroxisome] + pmet_HMR_4588_REV [mitochondria] → H+ [mitochondria] + NADH [mitochondria] + oxalosuccinate [mitochondria]

19302. (reversible) (No1) (HMR_4589_REVNo1)
   0.000252525 prot_Q99798 [peroxisome] + pmet_HMR_4589_REV [mitochondria] → cis-aconitate [mitochondria] + H2O [mitochondria]

19303. (reversible) (No2) (HMR_4589_REVNo2)
   0.000252525 prot_P21399 [peroxisome] + pmet_HMR_4589_REV [mitochondria] → cis-aconitate [mitochondria] + H2O [mitochondria]

19304. (reversible) (No1) (HMR_4652_REVNo1)
   1.66334e-06 prot_P31040 [peroxisome] + pmet_HMR_4652_REV [mitochondria] → fumarate [mitochondria] + ubiquinol [mitochondria]

19305. (reversible) (No2) (HMR_4652_REVNo2)
   1.66334e-06 prot_P21912 [peroxisome] + pmet_HMR_4652_REV [mitochondria] → fumarate [mitochondria] + ubiquinol [mitochondria]

19306. (reversible) (No3) (HMR_4652_REVNo3)
   1.66334e-06 prot_Q99643 [peroxisome] + pmet_HMR_4652_REV [mitochondria] → fumarate [mitochondria] + ubiquinol [mitochondria]

19307. (reversible) (No4) (HMR_4652_REVNo4)
   1.66334e-06 prot_O14521 [peroxisome] + pmet_HMR_4652_REV [mitochondria] → fumarate [mitochondria] + ubiquinol [mitochondria]

19308. (reversible) (No1) (HMR_8743_REVNo1)
   1.66334e-06 prot_P31040 [peroxisome] + pmet_HMR_8743_REV [mitochondria] → FADH2 [mitochondria] + fumarate [mitochondria]

19309. (reversible) (No2) (HMR_8743_REVNo2)
   1.66334e-06 prot_P21912 [peroxisome] + pmet_HMR_8743_REV [mitochondria] → FADH2 [mitochondria] + fumarate [mitochondria]

19310. (reversible) (No3) (HMR_8743_REVNo3)
   1.66334e-06 prot_Q99643 [peroxisome] + pmet_HMR_8743_REV [mitochondria] → FADH2 [mitochondria] + fumarate [mitochondria]

19311. (reversible) (No4) (HMR_8743_REVNo4)
   1.66334e-06 prot_O14521 [peroxisome] + pmet_HMR_8743_REV [mitochondria] → FADH2 [mitochondria] + fumarate [mitochondria]

19312. (reversible) (No1) (HMR_8773_REVNo1)
   4.65289e-06 prot_P09972 [peroxisome] + pmet_HMR_8773_REV [cytosol] → D-xylulose-1-phosphate [cytosol]

19313. (reversible) (No2) (HMR_8773_REVNo2)
   4.65289e-06 prot_P05062 [peroxisome] + pmet_HMR_8773_REV [cytosol] → D-xylulose-1-phosphate [cytosol]

19314. (reversible) (No3) (HMR_8773_REVNo3)
   4.65289e-06 prot_P04075 [peroxisome] + pmet_HMR_8773_REV [cytosol] → D-xylulose-1-phosphate [cytosol]

19315. (reversible) (No1) (HMR_6911_REVNo1)
   3.4125e-06 prot_P38117 [peroxisome] + pmet_HMR_6911_REV [mitochondria] → FADH2 [mitochondria] + ubiquinone [mitochondria]

19316. (reversible) (No2) (HMR_6911_REVNo2)
   3.4125e-06 prot_P13804 [peroxisome] + pmet_HMR_6911_REV [mitochondria] → FADH2 [mitochondria] + ubiquinone [mitochondria]

19317. (reversible) (No3) (HMR_6911_REVNo3)
   3.4125e-06 prot_Q99643 [peroxisome] + pmet_HMR_6911_REV [mitochondria] → FADH2 [mitochondria] + ubiquinone [mitochondria]

19318. (reversible) (No4) (HMR_6911_REVNo4)
   3.4125e-06 prot_Q16134 [peroxisome] + pmet_HMR_6911_REV [mitochondria] → FADH2 [mitochondria] + ubiquinone [mitochondria]

19319. (reversible) (No1) (HMR_0156_REVNo1)
   4.59137e-06 prot_Q53FZ2 [peroxisome] + pmet_HMR_0156_REV [cytosol] → AMP [cytosol] + butyryl-CoA [cytosol] + PPi [cytosol]

19320. (reversible) (No2) (HMR_0156_REVNo2)
   4.59137e-06 prot_Q68CK6 [peroxisome] + pmet_HMR_0156_REV [cytosol] → AMP [cytosol] + butyryl-CoA [cytosol] + PPi [cytosol]

19321. (reversible) (No3) (HMR_0156_REVNo3)
   4.59137e-06 prot_Q08AH1 [peroxisome] + pmet_HMR_0156_REV [cytosol] → AMP [cytosol] + butyryl-CoA [cytosol] + PPi [cytosol]

19322. (reversible) (No4) (HMR_0156_REVNo4)
   4.59137e-06 prot_Q6NUN0 [peroxisome] + pmet_HMR_0156_REV [cytosol] → AMP [cytosol] + butyryl-CoA [cytosol] + PPi [cytosol]

19323. (reversible) (No5) (HMR_0156_REVNo5)
   4.59137e-06 prot_Q08AH3 [peroxisome] + pmet_HMR_0156_REV [cytosol] → AMP [cytosol] + butyryl-CoA [cytosol] + PPi [cytosol]

19324. (reversible) (No6) (HMR_0156_REVNo6)
   4.59137e-06 prot_P0C7M7 [peroxisome] + pmet_HMR_0156_REV [cytosol] → AMP [cytosol] + butyryl-CoA [cytosol] + PPi [cytosol]

19325. (reversible) (No1) (HMR_0165_REVNo1)
   4.59137e-06 prot_Q53FZ2 [peroxisome] + pmet_HMR_0165_REV [cytosol] → AMP [cytosol] + pentanoyl-CoA [cytosol] + PPi [cytosol]

19326. (reversible) (No2) (HMR_0165_REVNo2)
   4.59137e-06 prot_Q68CK6 [peroxisome] + pmet_HMR_0165_REV [cytosol] → AMP [cytosol] + pentanoyl-CoA [cytosol] + PPi [cytosol]

19327. (reversible) (No3) (HMR_0165_REVNo3)
   4.59137e-06 prot_Q08AH1 [peroxisome] + pmet_HMR_0165_REV [cytosol] → AMP [cytosol] + pentanoyl-CoA [cytosol] + PPi [cytosol]

19328. (reversible) (No4) (HMR_0165_REVNo4)
   4.59137e-06 prot_Q6NUN0 [peroxisome] + pmet_HMR_0165_REV [cytosol] → AMP [cytosol] + pentanoyl-CoA [cytosol] + PPi [cytosol]

19329. (reversible) (No5) (HMR_0165_REVNo5)
   4.59137e-06 prot_Q08AH3 [peroxisome] + pmet_HMR_0165_REV [cytosol] → AMP [cytosol] + pentanoyl-CoA [cytosol] + PPi [cytosol]

19330. (reversible) (No6) (HMR_0165_REVNo6)
   4.59137e-06 prot_P0C7M7 [peroxisome] + pmet_HMR_0165_REV [cytosol] → AMP [cytosol] + pentanoyl-CoA [cytosol] + PPi [cytosol]

19331. (reversible) (No1) (HMR_0168_REVNo1)
   4.59137e-06 prot_Q53FZ2 [peroxisome] + pmet_HMR_0168_REV [cytosol] → AMP [cytosol] + hexanoyl-CoA [cytosol] + PPi [cytosol]

19332. (reversible) (No2) (HMR_0168_REVNo2)
   4.59137e-06 prot_Q68CK6 [peroxisome] + pmet_HMR_0168_REV [cytosol] → AMP [cytosol] + hexanoyl-CoA [cytosol] + PPi [cytosol]

19333. (reversible) (No3) (HMR_0168_REVNo3)
   4.59137e-06 prot_Q08AH1 [peroxisome] + pmet_HMR_0168_REV [cytosol] → AMP [cytosol] + hexanoyl-CoA [cytosol] + PPi [cytosol]

19334. (reversible) (No4) (HMR_0168_REVNo4)
   4.59137e-06 prot_Q6NUN0 [peroxisome] + pmet_HMR_0168_REV [cytosol] → AMP [cytosol] + hexanoyl-CoA [cytosol] + PPi [cytosol]

19335. (reversible) (No5) (HMR_0168_REVNo5)
   4.59137e-06 prot_Q08AH3 [peroxisome] + pmet_HMR_0168_REV [cytosol] → AMP [cytosol] + hexanoyl-CoA [cytosol] + PPi [cytosol]

19336. (reversible) (No6) (HMR_0168_REVNo6)
   4.59137e-06 prot_P0C7M7 [peroxisome] + pmet_HMR_0168_REV [cytosol] → AMP [cytosol] + hexanoyl-CoA [cytosol] + PPi [cytosol]

19337. (reversible) (No1) (HMR_0171_REVNo1)
   4.59137e-06 prot_Q53FZ2 [peroxisome] + pmet_HMR_0171_REV [cytosol] → AMP [cytosol] + heptanoyl-CoA [cytosol] + PPi [cytosol]

19338. (reversible) (No2) (HMR_0171_REVNo2)
   4.59137e-06 prot_Q68CK6 [peroxisome] + pmet_HMR_0171_REV [cytosol] → AMP [cytosol] + heptanoyl-CoA [cytosol] + PPi [cytosol]

19339. (reversible) (No3) (HMR_0171_REVNo3)
   4.59137e-06 prot_Q08AH1 [peroxisome] + pmet_HMR_0171_REV [cytosol] → AMP [cytosol] + heptanoyl-CoA [cytosol] + PPi [cytosol]

19340. (reversible) (No4) (HMR_0171_REVNo4)
   4.59137e-06 prot_Q6NUN0 [peroxisome] + pmet_HMR_0171_REV [cytosol] → AMP [cytosol] + heptanoyl-CoA [cytosol] + PPi [cytosol]

19341. (reversible) (No5) (HMR_0171_REVNo5)
   4.59137e-06 prot_Q08AH3 [peroxisome] + pmet_HMR_0171_REV [cytosol] → AMP [cytosol] + heptanoyl-CoA [cytosol] + PPi [cytosol]

19342. (reversible) (No6) (HMR_0171_REVNo6)
   4.59137e-06 prot_P0C7M7 [peroxisome] + pmet_HMR_0171_REV [cytosol] → AMP [cytosol] + heptanoyl-CoA [cytosol] + PPi [cytosol]

19343. (reversible) (No1) (HMR_0174_REVNo1)
   4.59137e-06 prot_Q53FZ2 [peroxisome] + pmet_HMR_0174_REV [cytosol] → AMP [cytosol] + octanoyl-CoA [cytosol] + PPi [cytosol]

19344. (reversible) (No2) (HMR_0174_REVNo2)
   4.59137e-06 prot_Q68CK6 [peroxisome] + pmet_HMR_0174_REV [cytosol] → AMP [cytosol] + octanoyl-CoA [cytosol] + PPi [cytosol]

19345. (reversible) (No3) (HMR_0174_REVNo3)
   4.59137e-06 prot_Q08AH1 [peroxisome] + pmet_HMR_0174_REV [cytosol] → AMP [cytosol] + octanoyl-CoA [cytosol] + PPi [cytosol]

19346. (reversible) (No4) (HMR_0174_REVNo4)
   4.59137e-06 prot_Q6NUN0 [peroxisome] + pmet_HMR_0174_REV [cytosol] → AMP [cytosol] + octanoyl-CoA [cytosol] + PPi [cytosol]

19347. (reversible) (No5) (HMR_0174_REVNo5)
   4.59137e-06 prot_Q08AH3 [peroxisome] + pmet_HMR_0174_REV [cytosol] → AMP [cytosol] + octanoyl-CoA [cytosol] + PPi [cytosol]

19348. (reversible) (No6) (HMR_0174_REVNo6)
   4.59137e-06 prot_P0C7M7 [peroxisome] + pmet_HMR_0174_REV [cytosol] → AMP [cytosol] + octanoyl-CoA [cytosol] + PPi [cytosol]

19349. (reversible) (No1) (HMR_0177_REVNo1)
   4.59137e-06 prot_Q53FZ2 [peroxisome] + pmet_HMR_0177_REV [cytosol] → AMP [cytosol] + nonanoyl-CoA [cytosol] + PPi [cytosol]

19350. (reversible) (No2) (HMR_0177_REVNo2)
   4.59137e-06 prot_Q68CK6 [peroxisome] + pmet_HMR_0177_REV [cytosol] → AMP [cytosol] + nonanoyl-CoA [cytosol] + PPi [cytosol]

19351. (reversible) (No3) (HMR_0177_REVNo3)
   4.59137e-06 prot_Q08AH1 [peroxisome] + pmet_HMR_0177_REV [cytosol] → AMP [cytosol] + nonanoyl-CoA [cytosol] + PPi [cytosol]

19352. (reversible) (No4) (HMR_0177_REVNo4)
   4.59137e-06 prot_Q6NUN0 [peroxisome] + pmet_HMR_0177_REV [cytosol] → AMP [cytosol] + nonanoyl-CoA [cytosol] + PPi [cytosol]

19353. (reversible) (No5) (HMR_0177_REVNo5)
   4.59137e-06 prot_Q08AH3 [peroxisome] + pmet_HMR_0177_REV [cytosol] → AMP [cytosol] + nonanoyl-CoA [cytosol] + PPi [cytosol]

19354. (reversible) (No6) (HMR_0177_REVNo6)
   4.59137e-06 prot_P0C7M7 [peroxisome] + pmet_HMR_0177_REV [cytosol] → AMP [cytosol] + nonanoyl-CoA [cytosol] + PPi [cytosol]

19355. (reversible) (No1) (HMR_0180_REVNo1)
   4.59137e-06 prot_Q53FZ2 [peroxisome] + pmet_HMR_0180_REV [cytosol] → AMP [cytosol] + decanoyl-CoA [cytosol] + PPi [cytosol]

19356. (reversible) (No2) (HMR_0180_REVNo2)
   4.59137e-06 prot_Q68CK6 [peroxisome] + pmet_HMR_0180_REV [cytosol] → AMP [cytosol] + decanoyl-CoA [cytosol] + PPi [cytosol]

19357. (reversible) (No3) (HMR_0180_REVNo3)
   4.59137e-06 prot_Q08AH1 [peroxisome] + pmet_HMR_0180_REV [cytosol] → AMP [cytosol] + decanoyl-CoA [cytosol] + PPi [cytosol]

19358. (reversible) (No4) (HMR_0180_REVNo4)
   4.59137e-06 prot_Q6NUN0 [peroxisome] + pmet_HMR_0180_REV [cytosol] → AMP [cytosol] + decanoyl-CoA [cytosol] + PPi [cytosol]

19359. (reversible) (No5) (HMR_0180_REVNo5)
   4.59137e-06 prot_Q08AH3 [peroxisome] + pmet_HMR_0180_REV [cytosol] → AMP [cytosol] + decanoyl-CoA [cytosol] + PPi [cytosol]

19360. (reversible) (No6) (HMR_0180_REVNo6)
   4.59137e-06 prot_P0C7M7 [peroxisome] + pmet_HMR_0180_REV [cytosol] → AMP [cytosol] + decanoyl-CoA [cytosol] + PPi [cytosol]

19361. (reversible) (No1) (HMR_0184_REVNo1)
   4.59137e-06 prot_Q53FZ2 [peroxisome] + pmet_HMR_0184_REV [cytosol] → AMP [cytosol] + PPi [cytosol] + undecanoyl-CoA [cytosol]

19362. (reversible) (No2) (HMR_0184_REVNo2)
   4.59137e-06 prot_Q68CK6 [peroxisome] + pmet_HMR_0184_REV [cytosol] → AMP [cytosol] + PPi [cytosol] + undecanoyl-CoA [cytosol]

19363. (reversible) (No3) (HMR_0184_REVNo3)
   4.59137e-06 prot_Q08AH1 [peroxisome] + pmet_HMR_0184_REV [cytosol] → AMP [cytosol] + PPi [cytosol] + undecanoyl-CoA [cytosol]

19364. (reversible) (No4) (HMR_0184_REVNo4)
   4.59137e-06 prot_Q6NUN0 [peroxisome] + pmet_HMR_0184_REV [cytosol] → AMP [cytosol] + PPi [cytosol] + undecanoyl-CoA [cytosol]

19365. (reversible) (No5) (HMR_0184_REVNo5)
   4.59137e-06 prot_Q08AH3 [peroxisome] + pmet_HMR_0184_REV [cytosol] → AMP [cytosol] + PPi [cytosol] + undecanoyl-CoA [cytosol]

19366. (reversible) (No6) (HMR_0184_REVNo6)
   4.59137e-06 prot_P0C7M7 [peroxisome] + pmet_HMR_0184_REV [cytosol] → AMP [cytosol] + PPi [cytosol] + undecanoyl-CoA [cytosol]

19367. (reversible) (No1) (HMR_0188_REVNo1)
   4.59137e-06 prot_O60488 [peroxisome] + pmet_HMR_0188_REV [cytosol] → AMP [cytosol] + lauroyl-CoA [cytosol] + PPi [cytosol]

19368. (reversible) (No2) (HMR_0188_REVNo2)
   4.59137e-06 prot_Q96GR2 [peroxisome] + pmet_HMR_0188_REV [cytosol] → AMP [cytosol] + lauroyl-CoA [cytosol] + PPi [cytosol]

19369. (reversible) (No3) (HMR_0188_REVNo3)
   4.59137e-06 prot_O95573 [peroxisome] + pmet_HMR_0188_REV [cytosol] → AMP [cytosol] + lauroyl-CoA [cytosol] + PPi [cytosol]

19370. (reversible) (No4) (HMR_0188_REVNo4)
   4.59137e-06 prot_Q5FVE4 [peroxisome] + pmet_HMR_0188_REV [cytosol] → AMP [cytosol] + lauroyl-CoA [cytosol] + PPi [cytosol]

19371. (reversible) (No5) (HMR_0188_REVNo5)
   4.59137e-06 prot_O14975 [peroxisome] + pmet_HMR_0188_REV [cytosol] → AMP [cytosol] + lauroyl-CoA [cytosol] + PPi [cytosol]

19372. (reversible) (No6) (HMR_0188_REVNo6)
   4.59137e-06 prot_P33121 [peroxisome] + pmet_HMR_0188_REV [cytosol] → AMP [cytosol] + lauroyl-CoA [cytosol] + PPi [cytosol]

19373. (reversible) (No7) (HMR_0188_REVNo7)
   4.59137e-06 prot_Q9UKU0 [peroxisome] + pmet_HMR_0188_REV [cytosol] → AMP [cytosol] + lauroyl-CoA [cytosol] + PPi [cytosol]

19374. (reversible) (No8) (HMR_0188_REVNo8)
   4.59137e-06 prot_Q9ULC5 [peroxisome] + pmet_HMR_0188_REV [cytosol] → AMP [cytosol] + lauroyl-CoA [cytosol] + PPi [cytosol]

19375. (reversible) (No1) (HMR_0192_REVNo1)
   4.59137e-06 prot_O60488 [peroxisome] + pmet_HMR_0192_REV [cytosol] → AMP [cytosol] + PPi [cytosol] + tridecanoyl-CoA [cytosol]

19376. (reversible) (No2) (HMR_0192_REVNo2)
   4.59137e-06 prot_Q96GR2 [peroxisome] + pmet_HMR_0192_REV [cytosol] → AMP [cytosol] + PPi [cytosol] + tridecanoyl-CoA [cytosol]

19377. (reversible) (No3) (HMR_0192_REVNo3)
   4.59137e-06 prot_O95573 [peroxisome] + pmet_HMR_0192_REV [cytosol] → AMP [cytosol] + PPi [cytosol] + tridecanoyl-CoA [cytosol]

19378. (reversible) (No4) (HMR_0192_REVNo4)
   4.59137e-06 prot_Q5FVE4 [peroxisome] + pmet_HMR_0192_REV [cytosol] → AMP [cytosol] + PPi [cytosol] + tridecanoyl-CoA [cytosol]

19379. (reversible) (No5) (HMR_0192_REVNo5)
   4.59137e-06 prot_O14975 [peroxisome] + pmet_HMR_0192_REV [cytosol] → AMP [cytosol] + PPi [cytosol] + tridecanoyl-CoA [cytosol]

19380. (reversible) (No6) (HMR_0192_REVNo6)
   4.59137e-06 prot_P33121 [peroxisome] + pmet_HMR_0192_REV [cytosol] → AMP [cytosol] + PPi [cytosol] + tridecanoyl-CoA [cytosol]

19381. (reversible) (No7) (HMR_0192_REVNo7)
   4.59137e-06 prot_Q9UKU0 [peroxisome] + pmet_HMR_0192_REV [cytosol] → AMP [cytosol] + PPi [cytosol] + tridecanoyl-CoA [cytosol]

19382. (reversible) (No8) (HMR_0192_REVNo8)
   4.59137e-06 prot_Q9ULC5 [peroxisome] + pmet_HMR_0192_REV [cytosol] → AMP [cytosol] + PPi [cytosol] + tridecanoyl-CoA [cytosol]

19383. (reversible) (No1) (HMR_0196_REVNo1)
   4.59137e-06 prot_O60488 [peroxisome] + pmet_HMR_0196_REV [cytosol] → AMP [cytosol] + myristoyl-CoA [cytosol] + PPi [cytosol]

19384. (reversible) (No2) (HMR_0196_REVNo2)
   4.59137e-06 prot_Q96GR2 [peroxisome] + pmet_HMR_0196_REV [cytosol] → AMP [cytosol] + myristoyl-CoA [cytosol] + PPi [cytosol]

19385. (reversible) (No3) (HMR_0196_REVNo3)
   4.59137e-06 prot_O95573 [peroxisome] + pmet_HMR_0196_REV [cytosol] → AMP [cytosol] + myristoyl-CoA [cytosol] + PPi [cytosol]

19386. (reversible) (No4) (HMR_0196_REVNo4)
   4.59137e-06 prot_Q5FVE4 [peroxisome] + pmet_HMR_0196_REV [cytosol] → AMP [cytosol] + myristoyl-CoA [cytosol] + PPi [cytosol]

19387. (reversible) (No5) (HMR_0196_REVNo5)
   4.59137e-06 prot_O14975 [peroxisome] + pmet_HMR_0196_REV [cytosol] → AMP [cytosol] + myristoyl-CoA [cytosol] + PPi [cytosol]

19388. (reversible) (No6) (HMR_0196_REVNo6)
   4.59137e-06 prot_P33121 [peroxisome] + pmet_HMR_0196_REV [cytosol] → AMP [cytosol] + myristoyl-CoA [cytosol] + PPi [cytosol]

19389. (reversible) (No7) (HMR_0196_REVNo7)
   4.59137e-06 prot_Q9UKU0 [peroxisome] + pmet_HMR_0196_REV [cytosol] → AMP [cytosol] + myristoyl-CoA [cytosol] + PPi [cytosol]

19390. (reversible) (No8) (HMR_0196_REVNo8)
   4.59137e-06 prot_Q9ULC5 [peroxisome] + pmet_HMR_0196_REV [cytosol] → AMP [cytosol] + myristoyl-CoA [cytosol] + PPi [cytosol]